Path2Models BMID000000140593: Valine, leucine and isoleucine biosynthesis
Organism: Pusillimonas sp. (strain T7-7)
24 reactions and 26 genes.
The model assigns no subsystems; reactions are grouped by the KEGG pathway of their KEGG reaction, so a group may be only a fragment of its pathway. Arrows are two-way because the pipeline did not curate directions.

reaction | equation | compartment | EC | gene rule | PMID
R03898 | H2O + citraconate(2-) <=> D-erythro-3-methylmalate(2-) | intracellular | 4.2.1.35 | PT7_1290 or PT7_1291 or PT7_2316 or PT7_2317 | -
(2R,3S)-3-methylmalate:NAD+ oxidoreductase | NADH(2-) + CO(2) + 2-oxobutanoate <=> D-erythro-3-methylmalate(2-) + NAD(+) | intracellular | 1.1.1.85, 1.1.1.n5 | PT7_1289 | -
3-Isopropylmalate:NAD+ oxidoreductase | H(+) + NADH(2-) + (2S)-2-isopropyl-3-oxosuccinate(2-) <=> NAD(+) + (2R,3S)-3-isopropylmalate(2-) | intracellular | 1.1.1.85 | PT7_1289 | -
3-Isopropylmalate hydro-lyase | (2R,3S)-3-isopropylmalate(2-) <=> 2-isopropylmaleate(2-) + H2O | intracellular | 4.2.1.33 | PT7_1290 or PT7_1291 or PT7_2316 or PT7_2317 | -
2-Isopropylmalate hydro-lyase | (2S)-2-isopropylmalate(2-) <=> 2-isopropylmaleate(2-) + H2O | intracellular | 4.2.1.33 | PT7_1290 or PT7_1291 or PT7_2316 or PT7_2317 | -
L-leucine:NAD+ oxidoreductase (deaminating) | H(+) + NADH(2-) + NH4(+) + 4-methyl-2-oxopentanoate <=> L-leucine zwitterion + H2O + NAD(+) | intracellular | 1.4.1.9 | PT7_1992 | -
L-Leucine:2-oxoglutarate aminotransferase | 4-methyl-2-oxopentanoate + L-glutamate <=> L-leucine zwitterion + 2-oxoglutarate | intracellular | 2.6.1.42, 2.6.1.6, 2.6.1.67 | PT7_1992 | -
L-Valine:2-oxoglutarate aminotransferase | 3-methyl-2-oxobutanoate + L-glutamate <=> L-valine zwitterion + 2-oxoglutarate | intracellular | 2.6.1.42, 2.6.1.6 | PT7_1992 | -
L-Isoleucine:2-oxoglutarate aminotransferase | 2-oxoglutarate + L-isoleucine zwitterion <=> (S)-3-methyl-2-oxovalerate + L-glutamate | intracellular | 2.6.1.42, 2.6.1.67 | PT7_1992 | -
(R)-2,3-Dihydroxy-3-methylpentanoate hydro-lyase | H2O + (S)-3-methyl-2-oxovalerate <=> (2R,3R)-2,3-dihydroxy-3-methylpentanoate | intracellular | 4.2.1.9 | PT7_1604 or PT7_2167 or PT7_2377 or PT7_2625 or PT7_2967 or PT7_3558 | -
(R)-2,3-Dihydroxy-3-methylpentanoate:NADP+ oxidoreductase (isomerizing) | H(+) + (R)-3-hydroxy-3-methyl-2-oxopentanoate + NADPH <=> (2R,3R)-2,3-dihydroxy-3-methylpentanoate + NADP(+) | intracellular | 1.1.1.86 | PT7_1892 | -
(R)-2,3-Dihydroxy-3-methylbutanoate:NADP+ oxidoreductase (isomerizing) | H(+) + 3-hydroxy-3-methyl-2-oxobutanoate + NADPH <=> NADP(+) + 2,3-dihydroxy-3-methylbutanoate | intracellular | 1.1.1.86 | PT7_1892 | -
2,3-Dihydroxy-3-methylbutanoate hydro-lyase | 2,3-dihydroxy-3-methylbutanoate <=> H2O + 3-methyl-2-oxobutanoate | intracellular | 4.2.1.9 | PT7_1604 or PT7_2167 or PT7_2377 or PT7_2625 or PT7_2967 or PT7_3558 | -
acetyl-CoA:3-methyl-2-oxobutanoate C-acetyltransferase (thioester-hydrolysing, carboxymethyl-forming) | H2O + acetyl-CoA(4-) + 3-methyl-2-oxobutanoate <=> H(+) + CoA + (2S)-2-isopropylmalate(2-) | intracellular | 2.3.3.13, 4.1.3.12 | PT7_3062 | -
L-Valine:pyruvate aminotransferase | 3-methyl-2-oxobutanoate + L-alanine zwitterion <=> L-valine zwitterion + pyruvate | intracellular | 2.6.1.66 | PT7_1992 | -
pyruvate:2-oxobutanoate acetaldehydetransferase (decarboxylating) | H(+) + 2-oxobutanoate + pyruvate <=> (S)-2-hydroxy-2-ethyl-3-oxobutanoate + CO(2) | intracellular | 2.2.1.6, 4.1.3.18 | PT7_1599 or PT7_1613 or PT7_1893 or PT7_1894 or PT7_2038 or PT7_2540 or PT7_2701 or PT7_3015 or PT7_3041 or PT7_3601 | -
(S)-2-Aceto-2-hydroxybutanoate:NADP+ oxidoreductase (isomerizing) | (S)-2-hydroxy-2-ethyl-3-oxobutanoate <=> (R)-3-hydroxy-3-methyl-2-oxopentanoate | intracellular | 1.1.1.86, 5.4.99.3 | PT7_1892 | -
pyruvate:pyruvate acetaldehydetransferase (decarboxylating) | H(+) + 2 pyruvate <=> CO(2) + 2-acetyllactate | intracellular | 2.2.1.6, 4.1.3.18 | PT7_1599 or PT7_1613 or PT7_1893 or PT7_1894 or PT7_2038 or PT7_2540 or PT7_2701 or PT7_3015 or PT7_3041 or PT7_3601 | -
2-Acetolactate methylmutase | 3-hydroxy-3-methyl-2-oxobutanoate <=> 2-acetyllactate | intracellular | 1.1.1.86, 5.4.99.3 | PT7_1892 | -
R01652 | H(+) + (2S)-2-isopropyl-3-oxosuccinate(2-) <=> CO(2) + 4-methyl-2-oxopentanoate | intracellular | 1.1.1.85 | PT7_1289 | -
L-Valine:NAD+ oxidoreductase(deaminating) | H(+) + NADH(2-) + NH4(+) + 3-methyl-2-oxobutanoate <=> L-valine zwitterion + H2O + NAD(+) | intracellular | 1.4.1.23, 1.4.1.9 | PT7_1992 | -
L-Isoleucine:NAD+ oxidoreductase(deaminating) | H2O + L-isoleucine zwitterion + NAD(+) <=> H(+) + NADH(2-) + NH4(+) + (S)-3-methyl-2-oxovalerate | intracellular | 1.4.1.9 | PT7_1992 | -
L-threonine ammonia-lyase (2-oxobutanoate-forming) | NH4(+) + 2-oxobutanoate <=> L-threonine zwitterion | intracellular | 4.3.1.19 | PT7_2006 or PT7_3356 | -
(R)-2-Methylmalate hydro-lyase | H2O + citraconate(2-) <=> D-citramalate(2-) | intracellular | 4.2.1.35 | PT7_1290 or PT7_1291 or PT7_2316 or PT7_2317 | -